Gut microbiome atlas model msp_0517: Valine, leucine and isoleucine degradation
Organism: Bacteroidales bacterium H10 (metagenomic species pangenome msp_0517)
8 reactions.
The model file names no subsystems; reactions are grouped by the subsystem or pathway that their identifiers have in BiGG, VMH, KEGG or MetaCyc, so a group may be only a fragment of its pathway.

- L-methylmalonyl-CoA ⇌ Succinyl-CoA in the cytosol. (R)-2-Methyl-3-oxopropanoyl-CoA CoA-carbonylmutase (EC 5.4.99.2), no gene assigned.
- 2-Oxoglutarate + L-Leucine ⇌ L-Glutamate + 4MOP in the cytosol. L-Leucine:2-oxoglutarate aminotransferase (EC 2.6.1.42, 2.6.1.6, 2.6.1.67), no gene assigned.
- 2-Oxoglutarate + L-Valine ⇌ L-Glutamate + 3-Methyl-2-oxobutanoate in the cytosol. L-Valine:2-oxoglutarate aminotransferase (EC 2.6.1.42, 2.6.1.6), no gene assigned.
- 2-Oxoglutarate + L-Isoleucine ⇌ L-Glutamate + 3MOP in the cytosol. L-Isoleucine:2-oxoglutarate aminotransferase (EC 2.6.1.42), no gene assigned.
- ATP + Propionyl-CoA + H2CO3 → ADP + Phosphate + H+ + D-methylmalonyl-CoA in the cytosol. Propanoyl-CoA:carbon-dioxide ligase (ADP-forming) (EC 6.4.1.3), no gene assigned.
- L-methylmalonyl-CoA ⇌ D-methylmalonyl-CoA in the cytosol. (R)-2-Methyl-3-oxopropanoyl-CoA 2-epimerase (EC 5.1.99.1), no gene assigned.
- HMG-CoA ⇌ H2O + 3-Methylglutaconyl-CoA in the cytosol. (S)-3-Hydroxy-3-methylglutaryl-CoA hydro-lyase (EC 4.2.1.18), no gene assigned.
- FADH2 + Dimethylacryloyl-CoA → FAD + Isovaleryl-CoA in the cytosol. 3-Methylbutanoyl-CoA:(acceptor) 2,3-oxidoreductase (EC 1.3.99.3, 1.3.99.10), no gene assigned.